Path2Models BMID000000140473: Linoleic acid metabolism
Organism: Alicycliphilus denitrificans (strain JCM 14587 / BC)
1 reaction and 1 gene.
The model assigns no subsystems; reactions are grouped by the KEGG pathway of their KEGG reaction, so a group may be only a fragment of its pathway. Arrows are two-way because the pipeline did not curate directions.

- linoleate + 1-acylglycerophosphocholine <-> a 1,2-diacyl-sn-glycero-3-phosphocholine + H2O in the intracellular. Phosphatidylcholine 2-acylhydrolase (EC 3.1.1.4), encoded by Alide_3926.